1522.0 (lanl/friendlyNets): genome-scale metabolic model of [Clostridium] innocuum
File 1522.0.xml in the GitHub repository lanl/friendlyNets.

The model has 1035 reactions, 964 metabolites and 971 genes. Metabolites by compartment: cytosol 873, extracellular space 91.
The model file names no subsystems; reactions are grouped by the subsystem or pathway that their identifiers have in BiGG, VMH, KEGG or MetaCyc, so a group may be only a fragment of its pathway.

Subsystems (reactions, genes):
- Reactions with no subsystem: 217, 216
- Transport: 105, 259
- Exchange and demand reactions: 94, 0
- Purine metabolism: 64, 49
- Pyrimidine metabolism: 62, 43
- Fatty acid biosynthesis: 23, 8
- Phenylalanine, tyrosine and tryptophan biosynthesis: 21, 17
- Cysteine and methionine metabolism: 18, 25
- Arginine and proline metabolism: 17, 20
- Glycine, serine and threonine metabolism: 17, 35
- Porphyrin and chlorophyll metabolism: 17, 7
- Nicotinate and nicotinamide metabolism: 16, 16
- Pantothenate and CoA biosynthesis: 15, 8
- Glycolysis / Gluconeogenesis: 14, 41
- Alanine, aspartate and glutamate metabolism: 14, 33
- Pentose phosphate pathway: 14, 43
- Galactose metabolism: 14, 48
- Lysine biosynthesis: 13, 13
- Amino sugar and nucleotide sugar metabolism: 12, 21
- Histidine metabolism: 11, 13
- Terpenoid backbone biosynthesis: 11, 7
- Ubiquinone and other terpenoid-quinone biosynthesis: 11, 8
- Valine, leucine and isoleucine biosynthesis: 10, 10
- Fructose and mannose metabolism: 10, 36
- Riboflavin metabolism: 9, 5
- One carbon pool by folate: 9, 8
- Starch and sucrose metabolism: 9, 11
- biotin biosynthesis I: 9, 3
- Pentose and glucuronate interconversions: 8, 9
- Thiamine metabolism: 8, 6
- Peptidoglycan biosynthesis: 7, 8
- Fatty acid elongation: 6, 2
- Biotin metabolism: 6, 1
- Pyruvate metabolism: 6, 11
- Glyoxylate and dicarboxylate metabolism: 5, 10
- Methane metabolism: 5, 9
- Glycerolipid metabolism: 5, 11
- Streptomycin biosynthesis: 5, 6
- Folate biosynthesis: 5, 5
- Propanoate metabolism: 5, 20
- Inositol phosphate metabolism: 4, 3
- Phosphonate and phosphinate metabolism: 4, 5
- Valine, leucine and isoleucine degradation: 4, 3
- Citrate cycle (TCA cycle): 4, 3
- Glycerophospholipid metabolism: 3, 3
- Carbon fixation in photosynthetic organisms: 3, 11
- D-Alanine metabolism: 3, 5
- Butanoate metabolism: 3, 8
- Nitrogen metabolism: 3, 2
- Vitamin B6 metabolism: 3, 3
- Sulfur metabolism: 3, 4
- superpathway of chorismate metabolism: 3, 0
- ubiquinol-8 biosynthesis (eukaryotic): 3, 0
- glycine biosynthesis II: 3, 0
- Benzoate degradation: 2, 2
- Taurine and hypotaurine metabolism: 2, 4
- Phenylalanine metabolism: 2, 13
- Lysine degradation: 2, 1
- Glutathione metabolism: 2, 8
- ATP biosynthesis: 2, 7
- adenosylcobalamin biosynthesis II (aerobic): 2, 1
- D-Glutamine and D-glutamate metabolism: 2, 3
- beta-Alanine metabolism: 2, 1
- L-methionine biosynthesis I: 2, 0
- cyanophycin metabolism: 2, 0
- sulfide oxidation III (persulfide dioxygenase): 2, 0
- 2-aminoethylphosphonate degradation III: 2, 0
- Biosynthesis of siderophore group nonribosomal peptides: 1, 2
- S-adenosyl-L-methionine cycle I: 1, 1
- superpathway of (Kdo)2-lipid A biosynthesis: 1, 4
- (aminomethyl)phosphonate degradation: 1, 2
- 2-deoxy-D-glucose 6-phosphate degradation: 1, 1
- Fatty Acid Degradation: 1, 2
- Cyanoamino acid metabolism: 1, 1
- Steroid hormone biosynthesis: 1, 1
- L-lysine biosynthesis I: 1, 2
- superoxide radicals degradation: 1, 1
- Ascorbate and aldarate metabolism: 1, 1
- Aminoacyl-tRNA biosynthesis: 1, 1
- rubber biosynthesis: 1, 1
- glycerol degradation V: 1, 7
- heterolactic fermentation: 1, 3
- superpathway of methylglyoxal degradation: 1, 1
- ophiobolin F biosynthesis: 1, 1
- enterobacterial common antigen biosynthesis: 1, 1
- phenylmercury acetate degradation: 1, 1
- L-ascorbate degradation I (bacterial, anaerobic): 1, 3
- Lipopolysaccharide biosynthesis: 1, 1
- 9-decynoate biosynthesis: 1, 1
- sedoheptulose bisphosphate bypass: 1, 1
- pentose phosphate pathway (oxidative branch) I: 1, 1
- thiamine diphosphate biosynthesis I (E. coli): 1, 1
- cytidylyl molybdenum cofactor biosynthesis: 1, 1
- methylerythritol phosphate pathway I: 1, 1
- glycogen degradation I: 1, 2
- Tryptophan metabolism: 1, 0
- L-lysine degradation VII: 1, 0
- poly(ribitol phosphate) wall teichoic acid biosynthesis I (B. subtilis): 1, 0
- pyridoxal 5'-phosphate biosynthesis II: 1, 0
- L-histidine degradation V: 1, 0
- mixed acid fermentation: 1, 0
- L-cysteine degradation II: 1, 0
- sulfur oxidation II (Fe+3-dependent): 1, 0

Biomass reaction biomass: 0.00719528 Siroheme + 0.00719528 Mn2+ + 0.0251172 Phosphatidylglycerol dioctadecanoyl + 0.00309563 Stearoyllipoteichoic acid (n=24), linked, glucose substituted + 0.0251172 phosphatidylethanolamine dioctadecanoyl + 0.00719528 Heme + 0.0251172 Stearoylcardiolipin (B. subtilis) + 0.00309563 tcam + 0.00719528 Ca2+ + 0.00309563 Stearoyllipoteichoic acid (n=24), linked, D-alanine substituted + 0.00719528 2-Demethylmenaquinone 8 + 0.0116907 dGTP + 0.00719528 S-Adenosyl-L-methionine + 0.409331 Glycine + 0.176189 L-Phenylalanine + RNA transcription + Protein biosynthesis + 0.161028 L-Proline + 0.00719528 Calomide + 0.00719528 Tetrahydrofolate + 0.00719528 FAD + 0.0544956 L-Tryptophan + 0.0151845 TTP + 0.0424026 GTP + 0.00309563 glycerol teichoic acid (n=45), linked, unsubstituted + 0.11104 L-Tyrosine + 0.186842 L-Threonine + 0.00309563 Stearoyllipoteichoic acid (n=24), linked, unsubstituted + 0.267561 L-Alanine + 0.00719528 Sulfate + 0.0261242 CTP + 0.261005 L-Glutamine + 41.2914 ATP + 0.00719528 NADP + 0.056954 L-Cysteine + 0.00719528 Fe2+ + 0.00719528 BIOT + 0.193398 L-Arginine + 0.00719528 Putrescine + 0.34746 L-Leucine + 0.00719528 UDP-N-acetylglucosamine + 0.00719528 CoA + 0.00719528 ACP + 0.00719528 Spermidine + 0.00309563 Stearoyllipoteichoic acid (n=24), linked, N-acetyl-D-glucosamine + 0.148326 L-Aspartate + 0.00719528 TPP + 0.00309563 glycerol teichoic acid (n=45), linked, D-ala substituted + 0.00719528 Mg + 0.00309563 Bactoprenyl diphosphate + 0.00719528 NAD + DNA replication + 0.261005 L-Glutamate + 0.00309563 Peptidoglycan polymer (n subunits) + 0.0151845 dATP + 0.00719528 FMN + 0.00719528 K+ + 0.216753 L-Serine + 0.00719528 GSH + 0.00719528 Zn2+ + 0.00719528 Menaquinone 8 + 0.307716 L-Valine + 0.148326 L-Asparagine + 41.257 H+ + 0.0819482 L-Histidine + 0.113498 L-Methionine + 0.00719528 Cl- + 0.0116907 dCTP + 0.00719528 Riboflavin + 0.270429 L-Isoleucine + 0.0282247 UTP + 0.00719528 5-Methyltetrahydrofolate + 0.00719528 fe3 + 0.323695 L-Lysine + 0.00719528 10-Formyltetrahydrofolate + 0.00309563 glycerol teichoic acid (n=45), linked, glucose substituted + 0.00719528 Ubiquinone-8 + 0.00719528 Co2+ + 0.00719528 Cu2+ + 0.00719528 Pyridoxal phosphate => 0.00719528 Dimethylbenzimidazole + Biomass + 0.00719528 Cobinamide + 41.2498 Phosphate + 0.00719528 apo-ACP + 41.257 ADP + 0.0123825 Peptidoglycan polymer (n-1 subunits) + 45.354 H2O + 0.184897 PPi